One subsystem of Mycobacterium_tuberculosis_H37Rv_SEED_model (yw595/SEED), a genome-scale metabolic model of Mycobacterium tuberculosis H37Rv: 10 reactions and 15 genes.

- HMG-CoA <=> H2O + 3-Methylglutaconyl-CoA in the cytosol. (S)-3-Hydroxy-3-methylglutaryl-CoA hydro-lyase (EC 4.2.1.18), encoded by peg.972.
- ATP + H2CO3 + Dimethylacryloyl-CoA <=> ADP + Phosphate + H+ + 3-Methylglutaconyl-CoA in the cytosol. 3-Methylcrotonoyl-CoA:carbon-dioxide ligase (ADP-forming) (EC 6.4.1.4), encoded by (peg.2503 and peg.2504 and peg.974) or (peg.3283 and peg.974) or (peg.974 and peg.975).
- 2-Oxoglutarate + L-Leucine <=> L-Glutamate + 4MOP in the cytosol. L-Leucine:2-oxoglutarate aminotransferase (EC 2.6.1.6), encoded by peg.2212.
- TPP + H+ + 4MOP => CO2 + 3-Methyl-1-hydroxybutyl-TPP in the cytosol. rxn07432 (EC 1.2.4.4), encoded by peg.2498 and peg.2499.
- Lipoamide + 3-Methyl-1-hydroxybutyl-TPP <=> TPP + S-(3-Methylbutanoyl)-dihydrolipoamide-E in the cytosol. rxn07433 (EC 1.2.4.4), encoded by peg.2498 and peg.2499.
- Dihydrolipoamide + Isovaleryl-CoA <=> CoA + S-(3-Methylbutanoyl)-dihydrolipoamide-E in the cytosol. 3-methylbutanoyl-CoA:enzyme N6-(dihydrolipoyl)lysine (EC 2.3.1.168), encoded by peg.2217.
- HMG-CoA <=> Acetyl-CoA + Acetoacetate in the cytosol. (S)-3-Hydroxy-3-methylglutaryl-CoA acetoacetate-lyase (EC 4.1.3.4), encoded by peg.2500.
- Succinyl-CoA + Acetoacetate <=> Succinate + Acetoacetyl-CoA in the cytosol. Succinyl-CoA:3-oxo-acid CoA-transferase (EC 2.8.3.5), encoded by peg.2505 and peg.2506.
- ATP + CoA + H+ + Acetoacetate => PPi + AMP + Acetoacetyl-CoA in the cytosol. Acetoacetate:CoA ligase (AMP-forming) (EC 6.2.1.16), encoded by peg.2507.
- FAD + Isovaleryl-CoA <=> FADH2 + Dimethylacryloyl-CoA in the cytosol. 3-Methylbutanoyl-CoA:(acceptor) 2,3-oxidoreductase (EC 1.3.99.3), encoded by peg.2502.

Subsystem: Leucine Degradation and HMG-CoA Metabolism